AGORA2 Escherichia coli KTE123: Nucleotide sugar metabolism
Organism: Escherichia coli KTE123
6 reactions and 22 genes.

1. GTP:alpha-D-glucose-1-phosphate guanylyltransferase (AGPGT)
   D-Glucose 1-phosphate + GTP + proton -> GDP-glucose + Diphosphate  (cytosol)
   Genes: WP_000030755.1 or A1YA_RS08780 or WP_000011611.1 or A1YA_RS21445

2. CDP-3,6-dideoxy-D-glucose 2-epimerase (DDOGE)
   CDP-3,6-dideoxy-D-glucose <-> CDP-3,6-dideoxy-D-mannose  (cytosol)
   Genes: WP_000866674.1 or WP_000723250.1 or A1YA_RS17165 or WP_000735124.1 or A1YA_RS21420 or A1YA_RS03410

3. ADP:glucose-1-phosphate adenylyltransferase (G1PAT)
   ADP + D-Glucose 1-phosphate + proton <-> ADP alpha-D-glucoside(2-) + hydrogenphosphate  (cytosol)
   Genes: WP_001090357.1

4. Glucose-1-Phosphate Thymidylyltransferase (G1PTT), EC 2.7.7.24
   dTTP + D-Glucose 1-phosphate + proton -> dTDP-glucose(2-) + Diphosphate  (cytosol)
   Genes: A1YA_RS11690 or A1YA_RS17150 or A1YA_RS03395 or A1YA_RS03720 or WP_000857549.1

5. DTDPglucose 4, 6-Dehydratase (TDPGDH), EC 4.2.1.46
   dTDP-glucose(2-) -> dTDP-4-dehydro-6-deoxy-alpha-D-glucose(2-) + Water  (cytosol)
   Genes: WP_001226621.1 or WP_000699418.1 or A1YA_RS17155 or A1YA_RS03385

6. ATP:D-ribose-5-phosphate 1-phosphotransferase (R5PPT)
   ATP + alpha-D-Ribose 5-phosphate <-> ADP + proton + D-Ribose 1,5-bisphosphate  (cytosol)
   Genes: A1YA_RS07415 or WP_000068076.1